Model Exported from COBRA Toolbox (davinsaviro/21soilGEMs): Aminoacyl-tRNA biosynthesis
Organism: an organism or community that the file does not name
23 reactions and 24 genes.

reaction | equation | compartment | EC | gene rule | PMID
L-Tyrosine:tRNA(Tyr) ligase (AMP-forming) | ATP + L-Tyrosine + tRNA(Tyr) → Diphosphate + AMP + L-Tyrosyl-tRNA(Tyr) | cytoplasm | - | Cau_ji_chr_2219 | -
L-Alanine:tRNA(Ala) ligase (AMP-forming) | ATP + L-Alanine + tRNA(Ala) → Diphosphate + AMP + L-Alanyl-tRNA | cytoplasm | - | Cau_ji_chr_3144 | -
L-Arginine:tRNA(Arg) ligase (AMP-forming) | ATP + L-Arginine + tRNA(Arg) → Diphosphate + AMP + L-Arginyl-tRNA(Arg) | cytoplasm | - | Cau_ji_chr_0440 | -
L-Cysteine:tRNA(Cys) ligase (AMP-forming) | ATP + L-Cysteine + tRNA(Cys) → Diphosphate + AMP + L-Cysteinyl-tRNA(Cys) | cytoplasm | - | Cau_ji_chr_0381 | -
L-Glutamate:tRNA(Gln) ligase (AMP-forming) | ATP + L-Glutamate + tRNA(Gln) ⇌ Diphosphate + AMP + L-Glutamyl-tRNA(Gln) | cytoplasm | - | Cau_ji_chr_2429 | -
Glu-tRNA(Gln):L-glutamine amido-ligase(ADP-forming) | ADP + Orthophosphate + L-Glutamate + Glutaminyl-tRNA ⇌ H2O + ATP + L-Glutamine + L-Glutamyl-tRNA(Gln) | cytoplasm | - | Cau_ji_chr_3001 or Cau_ji_chr_2999 | -
glycine:tRNA(Gly) ligase (AMP-forming) | ATP + Glycine + tRNA(Gly) → Diphosphate + AMP + Glycyl-tRNA(Gly) | cytoplasm | - | Cau_ji_chr_2567 or Cau_ji_chr_2566 | -
L-Histidine:tRNA(His) ligase (AMP-forming) | ATP + L-Histidine + tRNA(His) → Diphosphate + AMP + L-Histidyl-tRNA(His) | cytoplasm | - | Cau_ji_chr_4246 | -
L-Isoleucine:tRNA(Ile) ligase (AMP-forming) | ATP + L-Isoleucine + tRNA(Ile) → Diphosphate + AMP + L-Isoleucyl-tRNA(Ile) | cytoplasm | - | Cau_ji_chr_0771 | -
L-Leucine:tRNA(Leu) ligase (AMP-forming) | ATP + L-Leucine + tRNA(Leu) → Diphosphate + AMP + L-Leucyl-tRNA | cytoplasm | - | Cau_ji_chr_4592 | -
L-lysine:tRNALys ligase (AMP-forming) | ATP + L-Lysine + tRNA(Lys) → Diphosphate + AMP + L-Lysyl-tRNA | cytoplasm | - | Cau_ji_chr_4116 or Cau_ji_chr_3752 | -
L-Methionine:tRNAMet ligase (AMP-forming) | ATP + L-Methionine + tRNA(Met) → Diphosphate + AMP + L-Methionyl-tRNA | cytoplasm | - | Cau_ji_chr_2806 | -
10-Formyltetrahydrofolate:L-methionyl-tRNA N-formyltransferase | 10-Formyltetrahydrofolate + L-Methionyl-tRNA ⇌ Tetrahydrofolate + N-Formylmethionyl-tRNA | cytoplasm | - | Cau_ji_chr_0335 | -
L-Phenylalanine:tRNA(Ala) ligase (AMP-forming) | ATP + L-Phenylalanine + tRNA(Phe) → Diphosphate + AMP + L-Phenylalanyl-tRNA(Phe) | cytoplasm | - | Cau_ji_chr_3318 or Cau_ji_chr_3320 | -
L-proline:tRNA(Pro) ligase (AMP-forming) | ATP + L-Proline + tRNA(Pro) → Diphosphate + AMP + L-Prolyl-tRNA(Pro) | cytoplasm | - | Cau_ji_chr_2456 | -
L-Serine:tRNA(Ser) ligase (AMP-forming) | ATP + L-Serine + tRNA(Ser) → Diphosphate + AMP + L-Seryl-tRNA(Ser) | cytoplasm | - | Cau_ji_chr_1759 | -
L-Threonine:tRNA(Thr) ligase (AMP-forming) | ATP + L-Threonine + tRNA(Thr) → Diphosphate + AMP + L-Threonyl-tRNA(Thr) | cytoplasm | - | Cau_ji_chr_0386 | -
L-Tryptophan -tRNA(Trp) ligase (AMP-forming) | ATP + L-Tryptophan + tRNA(Trp) → Diphosphate + AMP + L-Tryptophanyl-tRNA(Trp) | cytoplasm | - | Cau_ji_chr_0271 | -
L-Valine:tRNAVal ligase (AMP-forming) | ATP + L-Valine + tRNA(Val) → Diphosphate + AMP + L-Valyl-tRNA(Val) | cytoplasm | - | Cau_ji_chr_2593 | -
Asp-tRNA(Asn):L-glutamine amido-ligase (ADP-forming) | ADP + Orthophosphate + L-Glutamate + L-Asparaginyl-tRNA(Asn) → H2O + ATP + L-Glutamine + L-Aspartyl-tRNA(Asn) | cytoplasm | - | Cau_ji_chr_3001 or Cau_ji_chr_2999 | -
L-Aspartate:tRNA(Asp) ligase (AMP-forming) | ATP + L-Aspartate + tRNA(Asp) → Diphosphate + AMP + L-Aspartyl-tRNA(Asp) | cytoplasm | - | Cau_ji_chr_2198 | -
L-glutamate:tRNA(Glu) ligase (AMP-forming) | ATP + L-Glutamate + tRNA(Glu) ⇌ Diphosphate + AMP + L-Glutamyl-tRNA(Glu) | cytoplasm | - | Cau_ji_chr_2429 | -
L-serine:tRNASec ligase (AMP-forming) | ATP + L-Serine + tRNA(Sec) → Diphosphate + AMP + L-Seryl-tRNA(Sec) | cytoplasm | - | Cau_ji_chr_1759 | -

Genes: Cau_ji_chr_2219, Cau_ji_chr_3144, Cau_ji_chr_0440, Cau_ji_chr_0381, Cau_ji_chr_2429, Cau_ji_chr_2567, Cau_ji_chr_2566, Cau_ji_chr_4246, Cau_ji_chr_0771, Cau_ji_chr_4592, Cau_ji_chr_4116, Cau_ji_chr_3752, Cau_ji_chr_2806, Cau_ji_chr_3318, Cau_ji_chr_3320, Cau_ji_chr_2456, Cau_ji_chr_1759, Cau_ji_chr_0386, Cau_ji_chr_0271, Cau_ji_chr_2593, Cau_ji_chr_3001, Cau_ji_chr_2999, Cau_ji_chr_0335, Cau_ji_chr_2198